A KEGG organism pathway
Organism: Burkholderia pseudomallei A79A (Prokaryotes > Bacteria > Betaproteobacteria > Burkholderia)
Genes are placed on KEGG's reference pathway by orthology. The organism may not use every step.

[Reactions]
Phosphoenolpyruvate <=> 3-Phosphonopyruvate (R00661, EC 5.4.2.9). Catalysed by phosphoenolpyruvate phosphomutase: aepX (X996_3790), aepX (X996_4593).
3-Phosphonopyruvate => Phosphonoacetaldehyde. 3-Phosphonopyruvate <=> Phosphonoacetaldehyde + CO2 (R04053, EC 4.1.1.82). Catalysed by phosphonopyruvate decarboxylase: aepY (X996_4594), aepY (X996_3789).
Phosphonoacetaldehyde => Phosphonoacetate. Phosphonoacetaldehyde + NAD+ + H2O <=> Phosphonoacetate + NADH + H+ (R04251, EC 1.2.1.-). Catalysed by phosphonoacetaldehyde dehydrogenase: phnY (X996_3787), phnY (X996_4767).
Phosphonoacetate => Acetate. Phosphonoacetate + H2O <=> Acetate + Orthophosphate (R00318, EC 3.11.1.2). Catalysed by phosphonoacetate hydrolase: phnA (X996_4768).
Methylphosphonate => alpha-D-Ribose 1-methylphosphonate 5-triphosphate. ATP + Methylphosphonate <=> alpha-D-Ribose 1-methylphosphonate 5-triphosphate + Adenine (R10185, EC 2.7.8.37). Catalysed by alpha-D-ribose 1-methylphosphonate 5-triphosphate synthase subunit PhnL: phnL (X996_1306); alpha-D-ribose 1-methylphosphonate 5-triphosphate synthase subunit PhnI: X996_1303; alpha-D-ribose 1-methylphosphonate 5-triphosphate synthase subunit PhnH: phnH (X996_1302); alpha-D-ribose 1-methylphosphonate 5-triphosphate synthase subunit PhnG: phnG (X996_1301).
alpha-D-Ribose 1-methylphosphonate 5-triphosphate => alpha-D-Ribose 1-methylphosphonate 5-phosphate. alpha-D-Ribose 1-methylphosphonate 5-triphosphate + H2O <=> alpha-D-Ribose 1-methylphosphonate 5-phosphate + Diphosphate (R10186, EC 3.6.1.63). Catalysed by alpha-D-ribose 1-methylphosphonate 5-triphosphate diphosphatase: phnM (X996_1307).
alpha-D-Ribose 1-methylphosphonate 5-phosphate => Methane + alpha-D-Ribose 1,2-cyclic phosphate 5-phosphate. alpha-D-Ribose 1-methylphosphonate 5-phosphate + S-Adenosyl-L-methionine + Reduced acceptor <=> alpha-D-Ribose 1,2-cyclic phosphate 5-phosphate + Methane + L-Methionine + 5'-Deoxyadenosine + Acceptor (R10204, EC 4.7.1.1). Catalysed by alpha-D-ribose 1-methylphosphonate 5-phosphate C-P lyase: X996_1304.
2-Aminoethylphosphonate => Phosphonoacetaldehyde. 2-Aminoethylphosphonate + Pyruvate <=> Phosphonoacetaldehyde + L-Alanine (R04152, EC 2.6.1.37). Catalysed by 2-aminoethylphosphonate-pyruvate transaminase: phnW (X996_4773), X996_4595.

[Compounds on the reference map, across all species]
Pyruvate; Acetate; Glycine; Formate; Phosphoenolpyruvate; Acetaldehyde; D-Ribose 5-phosphate; D-Ribose 1,5-bisphosphate; Methane; 3-Phosphonopyruvate; Phosphonoacetaldehyde; 2-Aminoethylphosphonate; L-Phosphinothricin; 2-Amino-3-phosphonopropanoate; CMP-2-aminoethylphosphonate; CMP-N-trimethyl-2-aminoethylphosphonate; Diacylglyceryl-2-aminoethylphosphonate; Diacylglyceryl-N-trimethyl-2-aminoethylphosphonate; Lipophosphonoglycan; (2-Amino-1-hydroxyethyl)phosphonate; N-Monomethyl-2-aminoethylphosphonate; N-Dimethyl-2-aminoethylphosphonate; Ceramide 2-aminoethylphosphonate; Phosphonoacetate; Ciliatocholate; 1-Carboxyvinyl carboxyphosphonate; 3-(Hydrohydroxyphosphoryl)pyruvate; 2-Hydroxyethylphosphonate; Hydroxymethylphosphonate; Phosphonoformate; Bialaphos; N-Trimethyl-2-aminoethylphosphonate; Rhizocticin B; 2-Oxo-4-phosphonobutanoate; FR 900098; Formylphosphonate; Rhizocticin A; Phosphonoformyl-CMP; 2-Phosphinomethylmalate; Deamino-alpha-keto-demethylphosphinothricin; N-Acetyldemethylphosphinothricin; N-Acetyldemethylphosphinothricin tripeptide; N-Acetylbialaphos; N-Acetylphosphinothricin; Rhizocticin C; Rhizocticin D; Demethylphosphinothricin; Methylphosphonate; alpha-D-Ribose 1-methylphosphonate 5-triphosphate; alpha-D-Ribose 1-methylphosphonate 5-phosphate; alpha-D-Ribose 1,2-cyclic phosphate 5-phosphate; D-Ribose 2,5-bisphosphate; 3-Phosphinomethylmalate; 2-Acetamidoethylphosphonate; N-Ethylacetamide; (R)-2-(Phosphonomethyl)malate

Name of this pathway: Phosphonate and phosphinate metabolism - Burkholderia pseudomallei A79A
KEGG pathway bpso00440
Class: Metabolism > Metabolism of other amino acids

Natural products containing carbon-phosphorous bonds, so-called C-P compounds, are derivatives of phosphonate and phosphinate with substitution of alkyl group for hydrogen of phosphorus-hydrogen bonds. C-P compounds have been found in many organisms, but only protists and bacteria, mostly Actinobacteria, have biosynthetic capacity. A common reaction in the biosynthetic pathway is C-P bond forming reaction from phosphoenolpyruvate (PEP) to phosphonopyruvate (PnPy) catalyzed by PEP phosphomutase. 2-Aminoethylphosphonate (AEP) is the most abundant C-P compound in the natural world. AEP derivatives include phosphonoprotein, phosphonoglycan, and phosphonolipid. Other known C-P compounds are bioactive substances used in medicine (antibiotics) and agriculture (herbicide) such as fosfomycin, FR-33289, rhizocticin, and bialaphos.

[Related pathways]
Glycolysis / Gluconeogenesis; Pentose phosphate pathway; Glycine, serine and threonine metabolism
